Pathway: C5-Branched dibasic acid metabolism - Bacillus sp. PM8313
KEGG pathway bapm00660
Organism: Bacillus sp. PM8313 (Prokaryotes > Bacteria > Bacilli > Caryophanales)
Derived from the reference map by orthology, which does not show that the pathway is active here.
Only part of this genome's gene assignments is listed here.
Class: Metabolism > Carbohydrate metabolism

[Reactions]
* Pyruvate => (S)-2-Acetolactate. (S)-2-Acetolactate + CO2 <=> 2 Pyruvate (R00226, EC 2.2.1.6). Catalysed by acetolactate synthase I/III small subunit: ilvN (K9N56_16795).
* Itaconate <=> Itaconyl-CoA. ATP + Itaconate + CoA <=> ADP + Orthophosphate + Itaconyl-CoA (R02404, EC 6.2.1.5). Catalysed by succinyl-CoA synthetase alpha subunit: sucD (K9N56_09200); succinyl-CoA synthetase beta subunit: sucC (K9N56_09195).
